A KEGG organism pathway
Organism: Vibrio sp. sp1 (Prokaryotes > Bacteria > other Gammaproteobacteria > Vibrio)
The steps and any description are KEGG's general ones. This genome's genes are matched to them by orthology.

## Reaction sequence 1
(1) GTP => 2,5-Diamino-6-(5-phospho-D-ribosylamino)pyrimidin-4(3H)-one. GTP + 4 H2O <=> Formate + 2,5-Diamino-6-(5-phospho-D-ribosylamino)pyrimidin-4(3H)-one + 2 Orthophosphate (R00425, EC 3.5.4.25). Catalysed by GTP cyclohydrolase II: H9L11_00815, ribA (H9L11_17180); 3,4-dihydroxy 2-butanone 4-phosphate synthase / GTP cyclohydrolase II: H9L11_10410.
(2) 2,5-Diamino-6-(5-phospho-D-ribosylamino)pyrimidin-4(3H)-one => 5-Amino-6-(5'-phosphoribosylamino)uracil. 2,5-Diamino-6-(5-phospho-D-ribosylamino)pyrimidin-4(3H)-one + H2O <=> 5-Amino-6-(5'-phosphoribosylamino)uracil + Ammonia (R03459, EC 3.5.4.26). Catalysed by diaminohydroxyphosphoribosylaminopyrimidine deaminase / 5-amino-6-(5-phosphoribosylamino)uracil reductase: ribD (H9L11_10400).
(3) 5-Amino-6-(5'-phosphoribosylamino)uracil => 5-Amino-6-(5'-phospho-D-ribitylamino)uracil. 5-Amino-6-(5'-phospho-D-ribitylamino)uracil + NADP+ <=> 5-Amino-6-(5'-phosphoribosylamino)uracil + NADPH + H+ (R03458, EC 1.1.1.193). Catalysed by diaminohydroxyphosphoribosylaminopyrimidine deaminase / 5-amino-6-(5-phosphoribosylamino)uracil reductase: ribD.
(4) 5-Amino-6-(5'-phospho-D-ribitylamino)uracil => 5-Amino-6-(1-D-ribitylamino)uracil. 5-Amino-6-(5'-phospho-D-ribitylamino)uracil + H2O <=> 5-Amino-6-(1-D-ribitylamino)uracil + Orthophosphate (R07280, EC 3.1.3.104). Catalysed by FMN hydrolase / 5-amino-6-(5-phospho-D-ribitylamino)uracil phosphatase: yigB (H9L11_06260).
(5) New starting compound: D-Ribulose 5-phosphate => L-3,4-Dihydroxybutan-2-one 4-phosphate. D-Ribulose 5-phosphate <=> L-3,4-Dihydroxybutan-2-one 4-phosphate + Formate (R07281, EC 4.1.99.12). Catalysed by 3,4-dihydroxy 2-butanone 4-phosphate synthase: H9L11_23180; 3,4-dihydroxy 2-butanone 4-phosphate synthase / GTP cyclohydrolase II: H9L11_10410.
(6) 5-Amino-6-(1-D-ribitylamino)uracil + L-3,4-Dihydroxybutan-2-one 4-phosphate => 6,7-Dimethyl-8-(D-ribityl)lumazine. 5-Amino-6-(1-D-ribitylamino)uracil + L-3,4-Dihydroxybutan-2-one 4-phosphate <=> 6,7-Dimethyl-8-(D-ribityl)lumazine + 2 H2O + Orthophosphate (R04457, EC 2.5.1.78). Catalysed by 6,7-dimethyl-8-ribityllumazine synthase: ribE (H9L11_10415).
(7) 6,7-Dimethyl-8-(D-ribityl)lumazine => Riboflavin. 2 6,7-Dimethyl-8-(D-ribityl)lumazine <=> Riboflavin + 5-Amino-6-(1-D-ribitylamino)uracil (R00066, EC 2.5.1.9). Catalysed by riboflavin synthase: H9L11_10405, H9L11_14435.
(8) Riboflavin => FMN. ATP + Riboflavin <=> ADP + FMN (R00549, EC 2.7.1.26). Catalysed by riboflavin kinase / FMN adenylyltransferase: ribF (H9L11_09465).
(9) FMN => FAD. ATP + FMN <=> Diphosphate + FAD (R00161, EC 2.7.7.2). Catalysed by riboflavin kinase / FMN adenylyltransferase: ribF.

## Further reactions
  FMN => Riboflavin. FMN + H2O <=> Riboflavin + Orthophosphate (R00548, EC 3.1.3.102). Catalysed by FMN hydrolase / 5-amino-6-(5-phospho-D-ribitylamino)uracil phosphatase: yigB.
  Riboflavin => Reduced riboflavin. Reduced riboflavin + NADP+ <=> Riboflavin + NADPH + H+ (R05707, EC 1.5.1.41). Catalysed by NAD(P)H-flavin reductase: fre (H9L11_06350).
  FMN => Reduced FMN. Reduced FMN + NAD+ <=> FMN + NADH + H+ (R05705, EC 1.5.1.41). Catalysed by NAD(P)H-flavin reductase: fre.
  Dimethylallyl phosphate + Reduced FMN => Prenylated FMNH2. Dimethylallyl phosphate + Reduced FMN <=> Prenylated FMNH2 + Orthophosphate (R11225, EC 2.5.1.129). Catalysed by flavin prenyltransferase: H9L11_08540.
  FMN => Reduced FMN. Reduced FMN + NADP+ <=> FMN + NADPH + H+ (R05706, EC 1.5.1.38). Catalysed by FMN reductase (NADPH): nfsA (H9L11_17925).
  Riboflavin => Reduced riboflavin. Reduced riboflavin + NAD+ <=> Riboflavin + NADH + H+ (R09750, EC 1.5.1.41). Catalysed by NAD(P)H-flavin reductase: fre.
  Dimethylallyl diphosphate => Dimethylallyl phosphate. Dimethylallyl diphosphate + H2O <=> Dimethylallyl phosphate + Orthophosphate (R12896, EC 3.6.1.-). Catalysed by ADP-ribose diphosphatase: nudF (H9L11_08955), H9L11_20660.
  Prenol => Dimethylallyl phosphate. Prenol + ATP <=> Dimethylallyl phosphate + ADP (R12897, EC 2.7.1.-). Catalysed by hydroxyethylthiazole kinase: thiM (H9L11_16715).

Name of this pathway: Riboflavin metabolism - Vibrio sp. sp1
KEGG pathway vip00740
Class: Metabolism > Metabolism of cofactors and vitamins

## Modules complete in this genome
  Riboflavin biosynthesis, plants and bacteria, GTP => riboflavin/FMN/FAD (M00125)
